Generated by homology with MetaCyc database (JunGeng/Microbiota-D3): purine deoxyribonucleosides salvage
Organism: Phocaeicola plebeius DSM 17135
3 reactions and 3 genes.

- ATP + dGMP ⇌ ADP + dGDP in the system. dGMP kinase;deoxyguanylate kinase (EC 2.7.4.13, 2.7.4.12), encoded by gmk [WP_007564441.1].
- ATP + dGDP → ADP + dGTP in the system. dGDP kinase (EC 2.7.4.6), encoded by BACPLE_RS05720 [WP_007559755.1] or ndk [WP_007564057.1].
- ATP + dADP → ADP + dATP in the system. dADP kinase (EC 2.7.4.6), encoded by ndk [WP_007564057.1].

Genes: gmk, BACPLE_RS05720, ndk